# Metabolic pathways - Mycolicibacterium vaccae (part 3 of 10)
KEGG pathway mvq01100
Organism: Mycolicibacterium vaccae (Prokaryotes > Bacteria > Actinomycetota > Mycolicibacterium)
The steps and any description are KEGG's general ones. This genome's genes are matched to them by orthology.

Trans-cinnamate degradation, trans-cinnamate => acetyl-CoA (module M00545, complete in this genome)
1. trans-Cinnamate <=> cis-3-(3-Carboxyethenyl)-3,5-cyclohexadiene-1,2-diol. trans-Cinnamate + Oxygen + NADH + H+ <=> cis-3-(3-Carboxyethenyl)-3,5-cyclohexadiene-1,2-diol + NAD+ (R06783, EC 1.14.12.19). Catalysed by 3-phenylpropionate/trans-cinnamate dioxygenase ferredoxin reductase component: MYVA_1023, MYVA_1135; 3-phenylpropionate/trans-cinnamate dioxygenase ferredoxin component: MYVA_1137.
2. cis-3-(3-Carboxyethenyl)-3,5-cyclohexadiene-1,2-diol <=> trans-2,3-Dihydroxycinnamate. Reaction R06785. No gene is listed for this step.
3. From the substrate of step 1: trans-Cinnamate <=> trans-3-Hydroxycinnamate. Reaction R06781. No gene is listed for this step.
4. trans-3-Hydroxycinnamate <=> trans-2,3-Dihydroxycinnamate. trans-3-Hydroxycinnamate + Oxygen + NADH + H+ <=> trans-2,3-Dihydroxycinnamate + H2O + NAD+ (R06787, EC 1.14.13.127). Catalysed by 3-(3-hydroxy-phenyl)propionate hydroxylase: mhpA (MYVA_4048).
5. trans-2,3-Dihydroxycinnamate <=> 2-Hydroxy-6-ketononatrienedioate. trans-2,3-Dihydroxycinnamate + Oxygen <=> 2-Hydroxy-6-ketononatrienedioate (R06788, EC 1.13.11.16). Catalysed by 2,3-dihydroxyphenylpropionate 1,2-dioxygenase: mhpB (MYVA_4047), pydA (MYVA_4677).
6. 2-Hydroxy-6-ketononatrienedioate <=> 2-Hydroxy-2,4-pentadienoate. 2-Hydroxy-6-ketononatrienedioate + H2O <=> 2-Hydroxy-2,4-pentadienoate + Fumarate (R06789, EC 3.7.1.14). Catalysed by 2-hydroxy-6-oxonona-2,4-dienedioate hydrolase: MYVA_3965, MYVA_4049.
7. 2-Hydroxy-2,4-pentadienoate <=> 4-Hydroxy-2-oxopentanoate. 2-Hydroxy-2,4-pentadienoate + H2O <=> 4-Hydroxy-2-oxopentanoate (R02601, EC 4.2.1.80). Catalysed by 2-keto-4-pentenoate hydratase: MYVA_5131.
8. 4-Hydroxy-2-oxopentanoate <=> Acetaldehyde. Acetaldehyde + Pyruvate <=> 4-Hydroxy-2-oxopentanoate (R00750, EC 4.1.3.39). Catalysed by 4-hydroxy 2-oxovalerate aldolase: MYVA_5129.
9. Acetaldehyde <=> Acetyl-CoA. Acetaldehyde + CoA + NAD+ <=> Acetyl-CoA + NADH + H+ (R00228, EC 1.2.1.10). Catalysed by acetaldehyde dehydrogenase: MYVA_5130.

Pyrimidine deoxyribonucleotide biosynthesis, UDP => dTTP (module M00938, complete in this genome)
1. UDP <=> dUDP. Reaction R02018 (MYVA_1940, nrdF, MYVA_3384), as in step 7 of module M00053.
2. dUDP <=> dUTP. Reaction R02331 (ndk), as in step 8 of module M00053.
3. dUTP <=> dUMP. dUTP + H2O <=> dUMP + Diphosphate (R02100, EC 3.6.1.23). Catalysed by dUTP diphosphatase: dut (MYVA_2342).
4. dUMP <=> dTMP. dUMP + 5,10-Methylenetetrahydrofolate <=> Dihydrofolate + dTMP (R02101, EC 2.1.1.45). Catalysed by thymidylate synthase: thyA (MYVA_2257). Alternatively: 5,10-Methylenetetrahydrofolate + dUMP + NADPH + H+ <=> Tetrahydrofolate + dTMP + NADP+ (R06613, EC 2.1.1.148). Catalysed by thymidylate synthase (FAD): thyX (MYVA_2260).
5. dTMP <=> dTDP. ATP + dTMP <=> ADP + dTDP (R02094, EC 2.7.4.9). Catalysed by dTMP kinase: MYVA_1493.
6. dTDP <=> dTTP. ATP + dTDP <=> ADP + dTTP (R02093, EC 2.7.4.6). Catalysed by nucleoside-diphosphate kinase: ndk.

UDP-MurNAc biosynthesis, Fru-6P => UDP-MurNAc (module M00995, complete in this genome)
1. D-Fructose 6-phosphate <=> D-Glucosamine 6-phosphate. L-Glutamine + D-Fructose 6-phosphate <=> L-Glutamate + D-Glucosamine 6-phosphate (R00768, EC 2.6.1.16). Catalysed by glutamine---fructose-6-phosphate transaminase (isomerizing): glmS1 (MYVA_1232), glmS2 (MYVA_5158).
2. D-Glucosamine 6-phosphate <=> alpha-D-Glucosamine 1-phosphate. alpha-D-Glucosamine 1-phosphate <=> D-Glucosamine 6-phosphate (R02060, EC 5.4.2.10). Catalysed by phosphoglucosamine mutase: glmM (MYVA_1223).
3. alpha-D-Glucosamine 1-phosphate <=> N-Acetyl-alpha-D-glucosamine 1-phosphate. Acetyl-CoA + alpha-D-Glucosamine 1-phosphate <=> CoA + N-Acetyl-alpha-D-glucosamine 1-phosphate (R05332, EC 2.3.1.157). Catalysed by bifunctional UDP-N-acetylglucosamine pyrophosphorylase / glucosamine-1-phosphate N-acetyltransferase: glmU (MYVA_4609).
4. N-Acetyl-alpha-D-glucosamine 1-phosphate <=> UDP-N-acetyl-alpha-D-glucosamine. UTP + N-Acetyl-alpha-D-glucosamine 1-phosphate <=> Diphosphate + UDP-N-acetyl-alpha-D-glucosamine (R00416, EC 2.7.7.23). Catalysed by bifunctional UDP-N-acetylglucosamine pyrophosphorylase / glucosamine-1-phosphate N-acetyltransferase: glmU.
5. UDP-N-acetyl-alpha-D-glucosamine <=> UDP-N-acetyl-3-(1-carboxyvinyl)-D-glucosamine. Phosphoenolpyruvate + UDP-N-acetyl-alpha-D-glucosamine <=> UDP-N-acetyl-3-(1-carboxyvinyl)-D-glucosamine + Orthophosphate (R00660, EC 2.5.1.7). Catalysed by UDP-N-acetylglucosamine 1-carboxyvinyltransferase: MYVA_4141.
6. UDP-N-acetyl-3-(1-carboxyvinyl)-D-glucosamine <=> UDP-N-acetylmuramate. UDP-N-acetylmuramate + NAD+ <=> UDP-N-acetyl-3-(1-carboxyvinyl)-D-glucosamine + NADH + H+ (R03191, EC 1.3.1.98). Catalysed by UDP-N-acetylmuramate dehydrogenase: murB (MYVA_0654). Alternatively: UDP-N-acetylmuramate + NADP+ <=> UDP-N-acetyl-3-(1-carboxyvinyl)-D-glucosamine + NADPH + H+ (R03192, EC 1.3.1.98). Catalysed by UDP-N-acetylmuramate dehydrogenase: murB.

Glyoxylate cycle (module M00012, complete in this genome)
1. Acetyl-CoA + Oxaloacetate <=> Citrate. Reaction R00351 (gltA, citA), as in step 1 of module M00009.
2. Citrate <=> cis-Aconitate. Reaction R01325 (acnA), as in step 2 of module M00009.
3. cis-Aconitate <=> Isocitrate. Reaction R01900 (acnA), as in step 2 of module M00009.
4. Isocitrate <=> Glyoxylate. Isocitrate <=> Succinate + Glyoxylate (R00479, EC 4.1.3.1). Catalysed by isocitrate/methylisocitrate lyase: icl (MYVA_0638), aceA (MYVA_3099).
5. Acetyl-CoA + Glyoxylate <=> (S)-Malate. (S)-Malate + CoA <=> Acetyl-CoA + H2O + Glyoxylate (R00472, EC 2.3.3.9). Catalysed by malate synthase: MYVA_2978.
6. (S)-Malate <=> Oxaloacetate. Reaction R00342 (mdh), as in step 10 of module M00009.

Threonine biosynthesis, aspartate => homoserine => threonine (module M00018, complete in this genome)
1. L-Aspartate <=> 4-Phospho-L-aspartate. Reaction R00480 (MYVA_5386), as in step 1 of module M00016.
2. 4-Phospho-L-aspartate <=> L-Aspartate 4-semialdehyde. Reaction R02291 (MYVA_5385), as in step 2 of module M00016.
3. L-Aspartate 4-semialdehyde <=> L-Homoserine. L-Homoserine + NAD+ <=> L-Aspartate 4-semialdehyde + NADH + H+ (R01773, EC 1.1.1.3). Catalysed by homoserine dehydrogenase: MYVA_4163. Alternatively: L-Homoserine + NADP+ <=> L-Aspartate 4-semialdehyde + NADPH + H+ (R01775, EC 1.1.1.3). Catalysed by homoserine dehydrogenase: MYVA_4163.
4. L-Homoserine <=> O-Phospho-L-homoserine. ATP + L-Homoserine <=> ADP + O-Phospho-L-homoserine (R01771, EC 2.7.1.39). Catalysed by homoserine kinase: thrB (MYVA_4161).
5. O-Phospho-L-homoserine <=> L-Threonine. O-Phospho-L-homoserine + H2O <=> L-Threonine + Orthophosphate (R01466, EC 4.2.3.1). Catalysed by threonine synthase: thrC (MYVA_4162).

Lycopene biosynthesis, geranylgeranyl-PP => lycopene (module M00097, complete in this genome)
1. Geranylgeranyl diphosphate <=> Prephytoene diphosphate. 2 Geranylgeranyl diphosphate <=> Diphosphate + Prephytoene diphosphate (R02065, EC 2.5.1.32). Catalysed by 15-cis-phytoene synthase: MYVA_1334.
2. Prephytoene diphosphate <=> 15-cis-Phytoene. Prephytoene diphosphate <=> Diphosphate + 15-cis-Phytoene (R04218, EC 2.5.1.32). Catalysed by 15-cis-phytoene synthase: MYVA_1334.
3. 15-cis-Phytoene <=> 15,9'-dicis-Phytofluene. Reaction R09653. No gene is listed for this step.
4. 15,9'-dicis-Phytofluene <=> 9,15,9'-tricis-zeta-Carotene. Reaction R09654. No gene is listed for this step.
5. 9,15,9'-tricis-zeta-Carotene <=> 9,9'-dicis-zeta-Carotene. Reaction R09655. No gene is listed for this step.
6. 9,9'-dicis-zeta-Carotene <=> 7,9,9'-tricis-Neurosporene. Reaction R09656. No gene is listed for this step.
7. 7,9,9'-tricis-Neurosporene <=> 7,9,7',9'-tetracis-Lycopene. Reaction R09658. No gene is listed for this step.
8. 7,9,7',9'-tetracis-Lycopene <=> Lycopene. Reaction R07512. No gene is listed for this step.
9. From the product of step 2: 15-cis-Phytoene <=> all-trans-Phytofluene. 15-cis-Phytoene + Acceptor <=> all-trans-Phytofluene + Reduced acceptor (R09692, EC 1.3.99.28, 1.3.99.29, 1.3.99.31). Catalysed by phytoene desaturase: MYVA_1333.
10. all-trans-Phytofluene <=> all-trans-zeta-Carotene. all-trans-Phytofluene + Acceptor <=> all-trans-zeta-Carotene + Reduced acceptor (R04787, EC 1.3.99.28, 1.3.99.29, 1.3.99.31). Catalysed by phytoene desaturase: MYVA_1333.
11. all-trans-zeta-Carotene <=> all-trans-Neurosporene. all-trans-zeta-Carotene + Reduced acceptor + Oxygen <=> all-trans-Neurosporene + 2 H2O + Acceptor (R04798, EC 1.3.99.26, 1.3.99.28, 1.3.99.31). Catalysed by phytoene desaturase: MYVA_1333.
12. all-trans-Neurosporene <=> Lycopene. all-trans-Neurosporene + Reduced acceptor + Oxygen <=> Lycopene + Acceptor + 2 H2O (R04800, EC 1.3.99.26, 1.3.99.31). Catalysed by phytoene desaturase: MYVA_1333.

Adenine ribonucleotide degradation, AMP => Urate (module M00958, complete in this genome)
1. AMP <=> IMP. Reaction R00181. No gene is listed for this step.
2. IMP <=> Inosine. IMP + H2O <=> Inosine + Orthophosphate (R01126, EC 3.1.3.5). Catalysed by 5'-nucleotidase: MYVA_2096; 5'/3'-nucleotidase: surE (MYVA_5889).
3. From the substrate of step 1: AMP <=> Adenosine. AMP + H2O <=> Adenosine + Orthophosphate (R00183, EC 3.1.3.5). Catalysed by 5'-nucleotidase: MYVA_2096; 5'/3'-nucleotidase: surE.
4. Adenosine <=> Inosine. Adenosine + H2O <=> Inosine + Ammonia (R01560, EC 3.5.4.4). Catalysed by adenosine deaminase: add (MYVA_1349); purine-nucleoside/S-methyl-5'-thioadenosine phosphorylase / adenosine deaminase: MYVA_3467.
5. Inosine <=> Hypoxanthine. Inosine + Orthophosphate <=> Hypoxanthine + alpha-D-Ribose 1-phosphate (R01863, EC 2.4.2.1). Catalysed by purine-nucleoside/S-methyl-5'-thioadenosine phosphorylase / adenosine deaminase: MYVA_3467.
6. Hypoxanthine <=> Xanthine. Hypoxanthine + NAD+ + H2O <=> Xanthine + NADH + H+ (R01768, EC 1.17.1.4). Catalysed by xanthine dehydrogenase YagR molybdenum-binding subunit: MYVA_0459, MYVA_1963; xanthine dehydrogenase YagS FAD-binding subunit: MYVA_0460, MYVA_1965; xanthine dehydrogenase YagT iron-sulfur-binding subunit: MYVA_0461, MYVA_1964.
7. Xanthine <=> Urate. Xanthine + NAD+ + H2O <=> Urate + NADH + H+ (R02103, EC 1.17.1.4). Catalysed by xanthine dehydrogenase YagR molybdenum-binding subunit: MYVA_0459, MYVA_1963; xanthine dehydrogenase YagS FAD-binding subunit: MYVA_0460, MYVA_1965; xanthine dehydrogenase YagT iron-sulfur-binding subunit: MYVA_0461, MYVA_1964.

Ornithine-ammonia cycle (module M00978, complete in this genome)
1. Ammonia <=> L-Glutamine. ATP + L-Glutamate + Ammonia <=> ADP + Orthophosphate + L-Glutamine (R00253, EC 6.3.1.2). Catalysed by glutamine synthetase: MYVA_0042, ipuC (MYVA_1365), MYVA_1685, MYVA_2193, glnA (MYVA_3533), MYVA_3544, MYVA_3827, glnA2 (MYVA_4540), glnT (MYVA_5389).
2. L-Glutamine <=> Carbamoyl phosphate. 2 ATP + L-Glutamine + HCO3- + H2O <=> 2 ADP + Orthophosphate + L-Glutamate + Carbamoyl phosphate (R00575, EC 6.3.5.5). Catalysed by carbamoyl-phosphate synthase large subunit: carB (MYVA_2566); carbamoyl-phosphate synthase small subunit: carA (MYVA_2565).
3. Carbamoyl phosphate <=> L-Citrulline. Carbamoyl phosphate + L-Ornithine <=> Orthophosphate + L-Citrulline (R01398, EC 2.1.3.3). Catalysed by ornithine carbamoyltransferase: argF (MYVA_2794).
4. L-Citrulline <=> N-(L-Arginino)succinate. ATP + L-Citrulline + L-Aspartate <=> AMP + Diphosphate + N-(L-Arginino)succinate (R01954, EC 6.3.4.5). Catalysed by argininosuccinate synthase: MYVA_2796.
5. N-(L-Arginino)succinate <=> L-Arginine. N-(L-Arginino)succinate <=> Fumarate + L-Arginine (R01086, EC 4.3.2.1). Catalysed by argininosuccinate lyase: MYVA_2797.
6. L-Arginine <=> CO2 + Ammonia. L-Arginine + 2 H2O <=> L-Ornithine + CO2 + 2 Ammonia (R13308, EC 3.5.3.27). Catalysed by arginine dihydrolase: MYVA_1093.

Mycolic acid biosynthesis, meromycolic acid + alpha-carboxyacyl-CoA + trehalose => TMM => TDM/mAGP/GMM (module M00887, complete in this genome)
1. Very-long-chain acyl-CoA <=> Very-long-chain alpha-carboxyacyl-CoA. ATP + Very-long-chain acyl-CoA + HCO3- <=> ADP + Orthophosphate + Very-long-chain alpha-carboxyacyl-CoA (R13256, EC 6.4.1.-). Catalysed by acetyl-CoA/propionyl-CoA/long-chain acyl-CoA carboxylase, biotin carboxylase, biotin carboxyl carrier protein: MYVA_1421; long-chain acyl-CoA carboxylase carboxyl transferase subunit: MYVA_5565; propionyl-CoA/long-chain acyl-CoA carboxylase carboxyl transferase subunit: MYVA_1436; acyl-CoA carboxylase epsilon subunit: MYVA_1435.
2. New starting compound: Meromycolic acid <=> Meromycoloyl-[acp Pks13]. ATP + Meromycolic acid + Acyl-carrier protein <=> AMP + Diphosphate + Meromycoloyl-[acp Pks13] (R13274, EC 6.2.1.-). Catalysed by fatty acyl-AMP ligase FadD32: MYVA_5567.
3. Meromycoloyl-[acp Pks13] + Very-long-chain alpha-carboxyacyl-CoA + alpha,alpha-Trehalose <=> Trehalose mycolic-beta-ketoester. Meromycoloyl-[acp] + Very-long-chain alpha-carboxyacyl-CoA + alpha,alpha-Trehalose <=> Trehalose mycolic-beta-ketoester + CoA + CO2 + Acyl-carrier protein (R13275). Catalysed by polyketide synthase 13: MYVA_5566.
4. Trehalose mycolic-beta-ketoester <=> Trehalose monomycolate. Trehalose monomycolate + NADP+ <=> Trehalose mycolic-beta-ketoester + NADPH + H+ (R13276). Catalysed by mycolic acid reductase: MYVA_3897.
5. Trehalose monomycolate <=> Trehalose dimycolate. 2 Trehalose monomycolate <=> alpha,alpha-Trehalose + Trehalose dimycolate (R13277, EC 2.3.1.122). Catalysed by diacylglycerol O-acyltransferase / trehalose O-mycolyltransferase / mycolyltransferase Ag85: MYVA_1004, MYVA_1739, MYVA_3013, MYVA_3124, MYVA_5571.
6. From the product of step 4: Trehalose monomycolate <=> mAGP. Trehalose monomycolate + AGP <=> alpha,alpha-Trehalose + mAGP (R13278, EC 2.3.1.-). Catalysed by diacylglycerol O-acyltransferase / trehalose O-mycolyltransferase / mycolyltransferase Ag85: MYVA_1004, MYVA_1739, MYVA_3013, MYVA_3124, MYVA_5571.
7. From the product of step 4: Trehalose monomycolate + D-Glucose <=> Glucose monomycolate. Trehalose monomycolate + D-Glucose <=> alpha,alpha-Trehalose + Glucose monomycolate (R13280, EC 2.3.1.-). Catalysed by diacylglycerol O-acyltransferase / trehalose O-mycolyltransferase / mycolyltransferase Ag85: MYVA_1004, MYVA_1739, MYVA_3013, MYVA_3124, MYVA_5571.

Ornithine biosynthesis, glutamate => ornithine (module M00028, complete in this genome)
1. L-Glutamate <=> N-Acetyl-L-glutamate. Acetyl-CoA + L-Glutamate <=> CoA + N-Acetyl-L-glutamate (R00259, EC 2.3.1.1). Catalysed by amino-acid N-acetyltransferase: MYVA_2268; glutamate N-acetyltransferase / amino-acid N-acetyltransferase: argJ (MYVA_2791); N-acetylglutamate synthase: MYVA_0569.
2. N-Acetyl-L-glutamate <=> N-Acetyl-L-glutamate 5-phosphate. ATP + N-Acetyl-L-glutamate <=> ADP + N-Acetyl-L-glutamate 5-phosphate (R02649, EC 2.7.2.8). Catalysed by acetylglutamate kinase: argB (MYVA_2792).
3. N-Acetyl-L-glutamate 5-phosphate <=> N-Acetyl-L-glutamate 5-semialdehyde. N-Acetyl-L-glutamate 5-semialdehyde + Orthophosphate + NADP+ <=> N-Acetyl-L-glutamate 5-phosphate + NADPH + H+ (R03443, EC 1.2.1.38). Catalysed by N-acetyl-gamma-glutamyl-phosphate reductase: argC (MYVA_2790).
4. N-Acetyl-L-glutamate 5-semialdehyde <=> N-Acetylornithine. N-Acetylornithine + 2-Oxoglutarate <=> N-Acetyl-L-glutamate 5-semialdehyde + L-Glutamate (R02283, EC 2.6.1.11). Catalysed by acetylornithine/N-succinyldiaminopimelate aminotransferase: argD.
5. N-Acetylornithine <=> L-Ornithine. N-Acetylornithine + L-Glutamate <=> L-Ornithine + N-Acetyl-L-glutamate (R02282, EC 2.3.1.35). Catalysed by glutamate N-acetyltransferase / amino-acid N-acetyltransferase: argJ.

Guanine ribonucleotide biosynthesis, IMP => GDP,GTP (module M00050, complete in this genome)
1. IMP <=> Xanthosine 5'-phosphate. IMP + NAD+ + H2O <=> Xanthosine 5'-phosphate + NADH + H+ (R01130, EC 1.1.1.205). Catalysed by IMP dehydrogenase: guaB (MYVA_1263), MYVA_1264.
2. Xanthosine 5'-phosphate <=> GMP. ATP + Xanthosine 5'-phosphate + Ammonia <=> AMP + Diphosphate + GMP (R01230, EC 6.3.5.2). Catalysed by GMP synthase (glutamine-hydrolysing): guaA (MYVA_1270), MYVA_3082. Alternatively: ATP + Xanthosine 5'-phosphate + L-Glutamine + H2O <=> AMP + Diphosphate + GMP + L-Glutamate (R01231, EC 6.3.5.2). Catalysed by GMP synthase (glutamine-hydrolysing): guaA, MYVA_3082.
3. GMP <=> GDP. ATP + GMP <=> ADP + GDP (R00332, EC 2.7.4.8). Catalysed by guanylate kinase: gmk (MYVA_2569).
4. GDP <=> GTP. ATP + GDP <=> ADP + GTP (R00330, EC 2.7.4.6). Catalysed by nucleoside-diphosphate kinase: ndk.

Pyrimidine ribonucleotide biosynthesis, UMP => UDP/UTP,CDP/CTP (module M00052, complete in this genome)
1. UMP <=> UDP. ATP + UMP <=> ADP + UDP (R00158, EC 2.7.4.22). Catalysed by uridylate kinase: pyrH (MYVA_2139).
2. UDP <=> UTP. ATP + UDP <=> ADP + UTP (R00156, EC 2.7.4.6). Catalysed by nucleoside-diphosphate kinase: ndk.
3. UTP <=> CTP. ATP + UTP + Ammonia <=> ADP + Orthophosphate + CTP (R00571, EC 6.3.4.2). Catalysed by CTP synthase: pyrG (MYVA_2819). Alternatively: ATP + UTP + L-Glutamine + H2O <=> ADP + Orthophosphate + CTP + L-Glutamate (R00573, EC 6.3.4.2). Catalysed by CTP synthase: pyrG.
4. CTP <=> CDP. ATP + CDP <=> ADP + CTP (R00570, EC 2.7.4.6). Catalysed by nucleoside-diphosphate kinase: ndk.

NAD biosynthesis, aspartate => quinolinate => NAD (module M00115, complete in this genome)
1. L-Aspartate <=> Iminoaspartate. L-Aspartate + Oxygen <=> Iminoaspartate + Hydrogen peroxide (R00481, EC 1.4.3.16). Catalysed by L-aspartate oxidase: MYVA_2691.
2. Iminoaspartate <=> Quinolinate. Quinolinate + 2 H2O + Orthophosphate <=> Iminoaspartate + Glycerone phosphate (R04292, EC 2.5.1.72). Catalysed by quinolinate synthase: nadA (MYVA_2690).
3. Quinolinate <=> Nicotinate D-ribonucleotide. Nicotinate D-ribonucleotide + Diphosphate + CO2 <=> Quinolinate + 5-Phospho-alpha-D-ribose 1-diphosphate (R03348, EC 2.4.2.19). Catalysed by nicotinate-nucleotide pyrophosphorylase (carboxylating): nadC (MYVA_2692).
4. Nicotinate D-ribonucleotide <=> Deamino-NAD+. ATP + Nicotinate D-ribonucleotide <=> Diphosphate + Deamino-NAD+ (R03005, EC 2.7.7.18). Catalysed by nicotinate-nucleotide adenylyltransferase: nadD (MYVA_3757).
5. Deamino-NAD+ <=> NAD+. ATP + Deamino-NAD+ + L-Glutamine + H2O <=> AMP + Diphosphate + NAD+ + L-Glutamate (R00257, EC 6.3.5.1). Catalysed by NAD+ synthase (glutamine-hydrolysing): nadE (MYVA_3768).

Coenzyme A biosynthesis, pantothenate => CoA (module M00120, complete in this genome)
1. Pantothenate <=> D-4'-Phosphopantothenate. ATP + Pantothenate <=> ADP + D-4'-Phosphopantothenate (R03018, EC 2.7.1.33). Catalysed by type I pantothenate kinase: coaA (MYVA_4484); type III pantothenate kinase: MYVA_5255.
2. D-4'-Phosphopantothenate <=> (R)-4'-Phosphopantothenoyl-L-cysteine. CTP + D-4'-Phosphopantothenate + L-Cysteine <=> CMP + Diphosphate + (R)-4'-Phosphopantothenoyl-L-cysteine (R04231, EC 6.3.2.5). Catalysed by phosphopantothenoylcysteine decarboxylase / phosphopantothenate---cysteine ligase: coaBC (MYVA_2571).
3. (R)-4'-Phosphopantothenoyl-L-cysteine <=> Pantetheine 4'-phosphate. (R)-4'-Phosphopantothenoyl-L-cysteine <=> Pantetheine 4'-phosphate + CO2 (R03269, EC 4.1.1.36). Catalysed by phosphopantothenoylcysteine decarboxylase / phosphopantothenate---cysteine ligase: coaBC.
4. Pantetheine 4'-phosphate <=> Dephospho-CoA. ATP + Pantetheine 4'-phosphate <=> Diphosphate + Dephospho-CoA (R03035, EC 2.7.7.3). Catalysed by pantetheine-phosphate adenylyltransferase: coaD (MYVA_2051).
5. Dephospho-CoA <=> CoA. ATP + Dephospho-CoA <=> ADP + CoA (R00130, EC 2.7.1.24). Catalysed by dephospho-CoA kinase: coaE (MYVA_2754).

Biotin biosynthesis, pimeloyl-ACP/CoA => biotin (module M00123, complete in this genome)
1. Pimeloyl-[acyl-carrier protein] <=> 8-Amino-7-oxononanoate. Pimeloyl-[acyl-carrier protein] + L-Alanine <=> 8-Amino-7-oxononanoate + Acyl-carrier protein + CO2 (R10124, EC 2.3.1.47). Catalysed by 8-amino-7-oxononanoate synthase: MYVA_2682.
2. New starting compound: Pimeloyl-CoA <=> 8-Amino-7-oxononanoate. Pimeloyl-CoA + L-Alanine <=> 8-Amino-7-oxononanoate + CoA + CO2 (R03210, EC 2.3.1.47). Catalysed by 8-amino-7-oxononanoate synthase: MYVA_2682.
3. 8-Amino-7-oxononanoate <=> 7,8-Diaminononanoate. S-Adenosyl-L-methionine + 8-Amino-7-oxononanoate <=> S-Adenosyl-4-methylthio-2-oxobutanoate + 7,8-Diaminononanoate (R03231, EC 2.6.1.62). Catalysed by adenosylmethionine---8-amino-7-oxononanoate aminotransferase: bioA (MYVA_2681).
4. 7,8-Diaminononanoate <=> Dethiobiotin. ATP + 7,8-Diaminononanoate + CO2 <=> ADP + Orthophosphate + Dethiobiotin (R03182, EC 6.3.3.3). Catalysed by dethiobiotin synthetase: bioD (MYVA_2683).
5. Dethiobiotin <=> Biotin. Dethiobiotin + Sulfur donor + 2 S-Adenosyl-L-methionine + 2 e- + 2 H+ <=> Biotin + 2 L-Methionine + 2 5'-Deoxyadenosine (R01078, EC 2.8.1.6). Catalysed by biotin synthase: bioB (MYVA_2686).

Assimilatory sulfate reduction, sulfate => H2S (module M00176, complete in this genome)
1. Sulfate <=> Adenylyl sulfate. ATP + Sulfate <=> Diphosphate + Adenylyl sulfate (R00529, EC 2.7.7.4). Catalysed by bifunctional enzyme CysN/CysC: cysNC (MYVA_4194); sulfate adenylyltransferase subunit 2: cysD (MYVA_4195).
2. Adenylyl sulfate <=> 3'-Phosphoadenylyl sulfate. ATP + Adenylyl sulfate <=> ADP + 3'-Phosphoadenylyl sulfate (R00509, EC 2.7.1.25). Catalysed by bifunctional enzyme CysN/CysC: cysNC.
3. 3'-Phosphoadenylyl sulfate <=> Sulfite. Thioredoxin + 3'-Phosphoadenylyl sulfate <=> Thioredoxin disulfide + Sulfite + Adenosine 3',5'-bisphosphate (R02021, EC 1.8.4.8). Catalysed by phosphoadenosine phosphosulfate reductase: MYVA_3679.
4. Sulfite <=> Hydrogen sulfide. Hydrogen sulfide + 3 NADP+ + 3 H2O <=> Sulfite + 3 NADPH + 3 H+ (R00858, EC 1.8.1.2). Catalysed by sulfite reductase (NADPH) flavoprotein alpha-component: MYVA_3417. Alternatively: Hydrogen sulfide + 6 Oxidized ferredoxin + 3 H2O <=> Sulfite + 6 Reduced ferredoxin + 6 H+ (R00859, EC 1.8.7.1). Catalysed by sulfite reductase (ferredoxin): MYVA_3678.

Ergothioneine biosynthesis, bacteria, histidine => ergothioneine (module M01062, complete in this genome)
1. L-Glutamate + L-Cysteine <=> gamma-L-Glutamyl-L-cysteine. ATP + L-Glutamate + L-Cysteine <=> ADP + Orthophosphate + gamma-L-Glutamyl-L-cysteine (R00894, EC 6.3.2.2). Catalysed by glutamate---cysteine ligase: MYVA_5377; glutamate---cysteine ligase / carboxylate-amine ligase: MYVA_0574, MYVA_4748.
2. New starting compound: L-Histidine <=> Hercynine. L-Histidine + 3 S-Adenosyl-L-methionine + H+ <=> Hercynine + 3 S-Adenosyl-L-homocysteine (R01169, EC 2.1.1.44). Catalysed by L-histidine Nalpha-methyltransferase: MYVA_5373.
3. gamma-L-Glutamyl-L-cysteine + Hercynine <=> gamma-L-Glutamyl-S-(hercyn-2-yl)-L-cysteine S-oxide. Hercynine + gamma-L-Glutamyl-L-cysteine + Oxygen <=> gamma-L-Glutamyl-S-(hercyn-2-yl)-L-cysteine S-oxide + H2O (R11013, EC 1.14.99.50). Catalysed by gamma-glutamyl hercynylcysteine S-oxide synthase: MYVA_5375.
4. gamma-L-Glutamyl-S-(hercyn-2-yl)-L-cysteine S-oxide <=> S-(Hercyn-2-yl)-L-cysteine S-oxide. gamma-L-Glutamyl-S-(hercyn-2-yl)-L-cysteine S-oxide + H2O <=> S-(Hercyn-2-yl)-L-cysteine S-oxide + L-Glutamate (R11021, EC 3.5.1.118). Catalysed by gamma-glutamyl hercynylcysteine S-oxide hydrolase: MYVA_5374.
5. S-(Hercyn-2-yl)-L-cysteine S-oxide <=> Ergothioneine. S-(Hercyn-2-yl)-L-cysteine S-oxide + Reduced acceptor <=> Ergothioneine + Pyruvate + Ammonia + Acceptor (R11023, EC 4.4.1.36). Catalysed by hercynylcysteine S-oxide lyase: csdB (MYVA_5372).

Galactofuranan biosynthesis, decaprenyl phosphate + UDP-GlcNAc (+ dTDP-Rha/UDP-Galf) => GL-5 (module M00888, complete in this genome)
1. Decaprenol phosphate + UDP-N-acetyl-D-glucosamine <=> GlcNAc-pyrophosphoryldecaprenol. UDP-N-acetyl-D-glucosamine + Decaprenol phosphate <=> UMP + GlcNAc-pyrophosphoryldecaprenol (R12075, EC 2.7.8.35). Catalysed by UDP-GlcNAc:undecaprenyl-phosphate/decaprenyl-phosphate GlcNAc-1-phosphate transferase: MYVA_4153.
2. GlcNAc-pyrophosphoryldecaprenol + dTDP-L-rhamnose <=> Rhamnosyl-N-acetyl-glucosaminyl-decaprenyl diphosphate. dTDP-L-rhamnose + GlcNAc-pyrophosphoryldecaprenol <=> dTDP + Rhamnosyl-N-acetyl-glucosaminyl-decaprenyl diphosphate (R12077, EC 2.4.1.289). Catalysed by N-acetylglucosaminyl-diphospho-decaprenol L-rhamnosyltransferase: MYVA_1472.
3. Rhamnosyl-N-acetyl-glucosaminyl-decaprenyl diphosphate + UDP-alpha-D-galactofuranose <=> Glycolipid 3. UDP-alpha-D-galactofuranose + Rhamnosyl-N-acetyl-glucosaminyl-decaprenyl diphosphate <=> UDP + Glycolipid 3 (R12078, EC 2.4.1.287). Catalysed by rhamnopyranosyl-N-acetylglucosaminyl-diphospho-decaprenol beta-1,3/1,4-galactofuranosyltransferase: MYVA_5549.
4. Glycolipid 3 <=> Glycolipid 4. UDP-alpha-D-galactofuranose + Glycolipid 3 <=> UDP + Glycolipid 4 (R12079, EC 2.4.1.287). Catalysed by rhamnopyranosyl-N-acetylglucosaminyl-diphospho-decaprenol beta-1,3/1,4-galactofuranosyltransferase: MYVA_5549.
5. Glycolipid 4 <=> Glycolipid 5. UDP-alpha-D-galactofuranose + Glycolipid 4 <=> UDP + Glycolipid 5 (R12080, EC 2.4.1.288). Catalysed by galactofuranosylgalactofuranosylrhamnosyl-N-acetylglucosaminyl-diphospho-decaprenol beta-1,5/1,6-galactofuranosyltransferase: MYVA_5575.

GABA (gamma-Aminobutyrate) shunt (module M00027, complete in this genome)
1. L-Glutamate <=> 4-Aminobutanoate. L-Glutamate <=> 4-Aminobutanoate + CO2 (R00261, EC 4.1.1.15). Catalysed by glutamate decarboxylase: MYVA_1236.
2. 4-Aminobutanoate <=> Succinate semialdehyde. 4-Aminobutanoate + 2-Oxoglutarate <=> Succinate semialdehyde + L-Glutamate (R01648, EC 2.6.1.19). Catalysed by 4-aminobutyrate aminotransferase / (S)-3-amino-2-methylpropionate transaminase / 5-aminovalerate transaminase: gabT (MYVA_1692), MYVA_2485.
3. Succinate semialdehyde <=> Succinate. Succinate semialdehyde + NAD+ + H2O <=> Succinate + NADH + H+ (R00713, EC 1.2.1.16). Catalysed by succinate-semialdehyde dehydrogenase / glutarate-semialdehyde dehydrogenase: gabD (MYVA_1605), MYVA_1679, MYVA_4202, MYVA_4711, gabD1 (MYVA_5913). Alternatively: Succinate semialdehyde + NADP+ + H2O <=> Succinate + NADPH + H+ (R00714, EC 1.2.1.16, 1.2.1.79). Catalysed by succinate-semialdehyde dehydrogenase / glutarate-semialdehyde dehydrogenase: gabD, MYVA_1679, MYVA_4202, MYVA_4711, gabD1.

Adenine ribonucleotide biosynthesis, IMP => ADP,ATP (module M00049, complete in this genome)
1. IMP <=> N6-(1,2-Dicarboxyethyl)-AMP. GTP + IMP + L-Aspartate <=> GDP + Orthophosphate + N6-(1,2-Dicarboxyethyl)-AMP (R01135, EC 6.3.4.4). Catalysed by adenylosuccinate synthase: MYVA_0513.
2. N6-(1,2-Dicarboxyethyl)-AMP <=> AMP. N6-(1,2-Dicarboxyethyl)-AMP <=> Fumarate + AMP (R01083, EC 4.3.2.2). Catalysed by adenylosuccinate lyase: purB.
3. AMP <=> ADP. ATP + AMP <=> 2 ADP (R00127, EC 2.7.4.3). Catalysed by adenylate kinase: adk (MYVA_1156).
4. ADP <=> ATP. ATP + NDP <=> ADP + Nucleoside triphosphate (R00331, EC 2.7.4.6). Catalysed by nucleoside-diphosphate kinase: ndk.

UDP-Glc biosynthesis, Glc => UDP-Glc (module M00549, complete in this genome)
1. alpha-D-Glucose <=> alpha-D-Glucose 6-phosphate. Reaction R01786 (MYVA_1063), as in step 1 of module M00001. Alternatively: Reaction R02189 (MYVA_2337), as in step 1 of module M00001.
2. alpha-D-Glucose 6-phosphate <=> D-Glucose 1-phosphate. D-Glucose 1-phosphate <=> alpha-D-Glucose 6-phosphate (R00959, EC 5.4.2.2). Catalysed by phosphoglucomutase: pgm (MYVA_1830).
3. D-Glucose 1-phosphate <=> UDP-glucose. UTP + D-Glucose 1-phosphate <=> Diphosphate + UDP-glucose (R00289, EC 2.7.7.9). Catalysed by UTP--glucose-1-phosphate uridylyltransferase: MYVA_4651.

Betaine biosynthesis, choline => betaine (module M00555, complete in this genome)
1. Choline <=> Betaine aldehyde. Choline + Oxygen <=> Betaine aldehyde + Hydrogen peroxide (R01022, EC 1.1.3.17). Catalysed by choline oxidase: MYVA_3361.
2. Betaine aldehyde <=> Betaine. Betaine aldehyde + NAD+ + H2O <=> Betaine + NADH + 2 H+ (R02565, EC 1.2.1.8). Catalysed by betaine-aldehyde dehydrogenase: MYVA_1324, MYVA_2484, MYVA_3363, MYVA_5757. Alternatively: Betaine aldehyde + NADP+ + H2O <=> Betaine + NADPH + 2 H+ (R02566, EC 1.2.1.8). Catalysed by betaine-aldehyde dehydrogenase: MYVA_1324, MYVA_2484, MYVA_3363, MYVA_5757. Alternatively: Betaine aldehyde + Oxygen + H2O <=> Betaine + Hydrogen peroxide (R08211, EC 1.1.3.17). Catalysed by choline oxidase: MYVA_3361.

Glycine cleavage system (module M00621, complete in this genome)
1. Glycine + Lipoylprotein <=> [Protein]-S8-aminomethyldihydrolipoyllysine + CO2 (R03425, EC 1.4.4.2). Catalysed by glycine cleavage system P protein (glycine dehydrogenase): gcvP (MYVA_2942).
2. [Protein]-S8-aminomethyldihydrolipoyllysine + Tetrahydrofolate <=> Dihydrolipoylprotein + 5,10-Methylenetetrahydrofolate + Ammonia (R04125, EC 2.1.2.10). Catalysed by glycine cleavage system T protein (aminomethyltransferase): MYVA_1578, gcvT (MYVA_3522).
3. Dihydrolipoylprotein <=> Lipoylprotein. Dihydrolipoylprotein + NAD+ <=> Lipoylprotein + NADH + H+ (R03815, EC 1.8.1.4). Catalysed by dihydrolipoyl dehydrogenase: MYVA_0630.
